Cardiolipin Biosynthesis CL(10:0/i-12:0/a-15:0/a-21:0) (SMP0180382, PW182074)

Organism: Homo sapiens
Category: Metabolite Pathway / Metabolic

Reactions among these elements:
1. Dihydroxyacetone phosphate + NADH => Glycerol 3-phosphate + NAD; enzyme: Glycerol-3-phosphate dehydrogenase [NAD(+)], cytoplasmic (GPD1)
2. Decanoyl-CoA + Glycerol 3-phosphate => Coenzyme A + LysoPA(10:0/0:0); enzyme: Glycerol-3-phosphate acyltransferase (GPAM), glycerol-3-phosphate acyltransferase
3. LysoPA(10:0/0:0) + Isododecanoyl-CoA => Coenzyme A + PA(10:0/i-12:0); enzyme: 1-Acyl-sn-glycerol-3-phosphate acyltransferase epsilon

Proteins:
Glycerol-3-phosphate dehydrogenase [NAD(+)], cytoplasmic (GPD1, P21695); 1-Acyl-sn-glycerol-3-phosphate acyltransferase epsilon (AGPAT5, Q9NUQ2); Phosphatidate cytidylyltransferase 2 (CDS2, O95674); CDP-diacylglycerol--glycerol-3-phosphate 3-phosphatidyltransferase, mitochondrial (PGS1, Q32NB8); Phosphatidylglycerophosphatase and protein-tyrosine phosphatase 1 (PTPMT1, Q8WUK0); Cardiolipin synthase (CRLS1, Q9UJA2); Glycerol-3-phosphate acyltransferase

Genes in the diagram:
GPAM

Metabolites:
CDP-DG(a-15:0/a-21:0); Coenzyme A; Cytidine monophosphate; Cytidine triphosphate; Decanoyl-CoA; Dihydroxyacetone phosphate; Glycerol 3-phosphate; Hydrogen Ion; Isododecanoyl-CoA; LysoPA(10:0/0:0); NAD; NADH; PA(10:0/i-12:0); PG(16:0/16:0); Phosphate; Pyrophosphate; Water

Description:
Cardiolipin (CL) is an important component of the inner mitochondrial membrane where it constitutes about 20% of the total lipid composition. It is essential for the optimal function of numerous enzymes that are involved in mitochondrial energy metabolism (Wikipedia). Cardiolipin biosynthesis occurs mainly in the mitochondria, but there also exists an alternative synthesis route for CDP-diacylglycerol that takes place in the endoplasmic reticulum. This second route may supplement this pathway. All membrane-localized enzymes are coloured dark green in the image. First, dihydroxyacetone phosphate (or glycerone phosphate) from glycolysis is used by the cytosolic enzyme glycerol-3-phosphate dehydrogenase [NAD(+)] to synthesize sn-glycerol 3-phosphate. Second, the mitochondrial outer membrane enzyme glycerol-3-phosphate acyltransferase esterifies an acyl-group to the sn-1 position of sn-glycerol 3-phosphate to form 1-acyl-sn-glycerol 3-phosphate (lysophosphatidic acid or LPA). Third, the enzyme 1-acyl-sn-glycerol-3-phosphate acyltransferase converts LPA into phosphatidic acid (PA or 1,2-diacyl-sn-glycerol 3-phosphate) by esterifying an acyl-group to the sn-2 position of the glycerol backbone. PA is then transferred to the inner mitochondrial membrane to continue cardiolipin synthesis. Fourth, magnesium-dependent phosphatidate cytidylyltransferase catalyzes the conversion of PA into CDP-diacylglycerol. Fifth, CDP-diacylglycerol--glycerol-3-phosphate 3-phosphatidyltransferase synthesizes phosphatidylglycerophosphate (PGP). Sixth, phosphatidylglycerophosphatase and protein-tyrosine phosphatase dephosphorylates PGP to form phosphatidylglycerol (PG). Last, cardiolipin synthase catalyzes the synthesis of cardiolipin by transferring a phosphatidyl group from a second CDP-diacylglycerol to PG. It requires a divalent metal cation cofactor.

References:
PMID 16678169, PMID 21173190, PMID 22409430, PMID 18238778, PMID 16460752, PMID 24549054, PMID 7772607, PMID 14702039, PMID 17974005